Peptide metabolism in Listeria monocytogenes SLCC 7179
Subsystem of AGORA 1.03 Listeria monocytogenes SLCC 7179, a genome-scale metabolic model of Listeria monocytogenes SLCC 7179. It holds 18 reactions and 2 genes.

1. Hydrolysis of L-alanyl-L-aspartate (ALAASP1c)
   L-alanyl-L-aspartate + Water ⇌ L-alanine + L-aspartate(1-)  (cytosol)
   Genes: 879090.7.peg.1328 or 879090.7.peg.1686

2. Hydrolysis of L-alanyl-L-glutamine (ALAGLN1c)
   L-alanyl-L-glutamine + Water ⇌ L-alanine + L-glutamine  (cytosol)
   Genes: 879090.7.peg.1328 or 879090.7.peg.1686

3. Hydrolysis of L-alanyl-L-glutamate (ALAGLU1c)
   L-alanyl-L-glutamate + Water ⇌ L-alanine + L-glutamate(1-)  (cytosol)
   Genes: 879090.7.peg.1328 or 879090.7.peg.1686

4. Hydrolysis of L-alanylglycine (ALAGLY1c)
   L-alanylglycine + Water ⇌ L-alanine + Glycine  (cytosol)
   Genes: 879090.7.peg.1328 or 879090.7.peg.1686

5. Hydrolysis of L-alanyl-L-histidine (ALAHIS1c)
   L-alanyl-L-histidine + Water ⇌ L-alanine + L-histidine  (cytosol)
   Genes: 879090.7.peg.1328 or 879090.7.peg.1686

6. Hydrolysis of L-alanyl-L-leucine (ALALEU1c)
   L-alanyl-L-leucine + Water ⇌ L-alanine + L-leucine  (cytosol)
   Genes: 879090.7.peg.1328 or 879090.7.peg.1686

7. Hydrolysis of L-alanyl-L-threonine (ALATHR1c)
   L-alanyl-L-threonine + Water ⇌ L-alanine + L-threonine  (cytosol)
   Genes: 879090.7.peg.1328 or 879090.7.peg.1686

8. Hydrolysis of L-methionyl-L-alanine (METALA1c)
   Water + L-methionyl-L-alanine ⇌ L-alanine + L-methionine  (cytosol)
   Genes: 879090.7.peg.1328 or 879090.7.peg.1686

9. Hydrolysis of Glycyl-L-methionine (GLYMET1c)
   Glycyl-L-methionine + Water ⇌ Glycine + L-methionine  (cytosol)
   Genes: 879090.7.peg.1328 or 879090.7.peg.1686

10. Hydrolysis of Glycyl-L-asparagine (GLYASN1c)
   Glycyl-L-asparagine + Water ⇌ L-asparagine + Glycine  (cytosol)
   Genes: 879090.7.peg.1328 or 879090.7.peg.1686

11. Hydrolysis of Glycyl-L-aspartate (GLYASP1c)
   Glycyl-L-aspartate + Water ⇌ L-aspartate(1-) + Glycine  (cytosol)
   Genes: 879090.7.peg.1328 or 879090.7.peg.1686

12. Hydrolysis of Glycyl-L-glutamine (GLYGLN1c)
   Glycyl-L-glutamine + Water ⇌ L-glutamine + Glycine  (cytosol)
   Genes: 879090.7.peg.1328 or 879090.7.peg.1686

13. Hydrolysis of Glycyl-L-glutamate (GLYGLU1c)
   Glycyl-L-glutamate + Water ⇌ L-glutamate(1-) + Glycine  (cytosol)
   Genes: 879090.7.peg.1328 or 879090.7.peg.1686

14. Hydrolysis of Glycylleucine (GLYLEUHYDROc), EC 3.4.11.2
   Glycylleucine + Water ⇌ Glycine + L-leucine  (cytosol)
   Genes: 879090.7.peg.1328 or 879090.7.peg.1686

15. Hydrolysis of Glycylphenylalanine (GLYPHEHYc), EC 3.4.11.2, 3.4.13
   Glycylphenylalanine + Water ⇌ Glycine + L-phenylalanine  (cytosol)
   Genes: 879090.7.peg.1328 or 879090.7.peg.1686

16. Hydrolysis of Prolylglycine (GLYPROPRO1c), EC 3.4.13.18
   Glycylproline + Water ⇌ Glycine + L-proline  (cytosol)
   Genes: 879090.7.peg.1328 or 879090.7.peg.1686

17. Hydrolysis of Glycyl-L-tyrosine (GLYTYR1c)
   Glycyl-L-tyrosine + Water ⇌ Glycine + L-tyrosine  (cytosol)
   Genes: 879090.7.peg.1328 or 879090.7.peg.1686

18. Gly-Cys aminopeptidase (AMPTASEGC)
   Gly-Cys + Water → L-cysteine + Glycine  (cytosol)
   Genes: 879090.7.peg.1328 or 879090.7.peg.1686

Genes: 879090.7.peg.1328, 879090.7.peg.1686